GCA_900447045.1 (dienerlab/2026_strain_course): glucosylglycerol biosynthesis
Organism: an organism or community that the file does not name
8 reactions and 5 genes.

reaction | equation | compartment | EC | gene rule | PMID
rxn00611_c0: sn-Glycerol-3-phosphate:NAD+ 2-oxidoreductase | H+ + NADH + Glycerone-phosphate => NAD + Glycerol-3-phosphate | cytosol | 1.1.1.94 | UAWH01000016_1_116 | -
rxn00612_c0: sn-Glycerol-3-phosphate:NADP+ 2-oxidoreductase | H+ + NADPH + Glycerone-phosphate => NADP + Glycerol-3-phosphate | cytosol | 1.1.1.94 | UAWH01000016_1_116 | -
rxn00695_c0: ATP:alpha-D-glucose-1-phosphate adenylyltransferase | ATP + Glucose-1-phosphate <=> PPi + ADPglucose | cytosol | 2.7.7.27 | UAWH01000012_1_4 or UAWH01000019_1_2 | -
rxn00704_c0: alpha-D-Glucose 1-phosphate 1,6-phosphomutase | Glucose-1-phosphate <=> D-glucose-6-phosphate | cytosol | 5.4.2.2 | UAWH01000014_1_1266 | -
rxn00778_c0: D-Ribose 1,5-phosphomutase | Ribose 1-phosphate <=> ribose-5-phosphate | cytosol | 5.4.2.2 | UAWH01000014_1_1266 or UAWH01000018_1_122 | -
rxn02379_c0: alpha-D-Hexose 1-phosphate 1,6-phosphomutase | alpha-D-Hexose 1-phosphate <=> alpha-D-Hexose 6-phosphate | cytosol | 5.4.2.2 | UAWH01000014_1_1266 | -
rxn12204_c0: alpha-D-glucose 1,6-phosphomutase | Glucose-1-phosphate <=> beta-D-Glucose 6-phosphate | cytosol | 5.4.2.2 | UAWH01000014_1_1266 | -
rxn15115_c0: D-Ribose 1,5-phosphomutase | Ribose 1-phosphate <=> alpha-D-Ribose 5-phosphate | cytosol | 5.4.2.2 | UAWH01000014_1_1266 or UAWH01000018_1_122 | -